Toluene degradation in Tissierella praeacuta
Subsystem of 43131.3 (emmamglass/ProbioticsAndWomensHealth), a genome-scale metabolic model of Tissierella praeacuta. It holds 4 reactions and 2 genes.
The model file names no subsystems; reactions are grouped by the subsystem or pathway that their identifiers have in BiGG, VMH, KEGG or MetaCyc, so a group may be only a fragment of its pathway.
Gene identifiers with a prefix, such as bgm:CAL15_16890, appear to be sequence matches in KEGG and can belong to other species.

1. 4-Methylmuconolactone lyase (decyclizing) (rxn03612_c), EC 5.5.1.1, 5.5.1.7
   4-Methylmuconolactone -> H+ + 3-Methyl-cis,cis-muconate  (cytosol)
   Genes: bgm:CAL15_16890

2. muconate cycloisomerase (rxn16091_c), EC 5.5.1.1
   3-Methyl-cis,cis-muconate + H+ <-> 3-Methylmuconolactone  (cytosol)
   Genes: bgm:CAL15_16890

3. Toluene,NADPH:oxogen oxidoreductase (2-hydroxylating) (rxn02540_c), EC 1.14.13.7
   Toluol + NADPH + O2 + H+ -> o-Cresol + H2O + NADP  (cytosol)
   Genes: achi:CDG60_14320

4. o-Cresol,NADPH:oxogen oxidoreductase (2-hydroxylating) (rxn02577_c), EC 1.14.13.7
   NADPH + O2 + H+ + o-Cresol -> 3-Methylcatechol + H2O + NADP  (cytosol)
   Genes: achi:CDG60_14320